One subsystem of AGORA2 Staphylococcus aureus subsp aureus CIG1835, a genome-scale metabolic model of Staphylococcus aureus subsp aureus CIG1835, version 2.01: 8 reactions and 10 genes.

reaction | equation | compartment | EC | gene rule | PMID
4-hydroxy-tetrahydrodipicolinate synthase | L-Aspartate 4-semialdehyde + Pyruvate ⇌ 4-hydroxy-tetrahydrodipicolinate + Water + proton | cytosol | - | 931441.3.1478.peg | -
4-hydroxy-tetrahydrodipicolinate reductase | 4-hydroxy-tetrahydrodipicolinate + proton + Nicotinamide adenine dinucleotide - reduced ⇌ Water + Nicotinamide adenine dinucleotide + 2,3,4,5-Tetrahydrodipicolinate | cytosol | - | 931441.3.1479.peg | -
L,L-diaminopimelate aminotransferase (irreversible) | L-glutamate + Water + proton + 2,3,4,5-Tetrahydrodipicolinate → LL-2,6-Diaminoheptanedioate + 2-Oxoglutarate | cytosol | - | 931441.3.1480.peg | -
diaminopimelate epimerase | LL-2,6-Diaminoheptanedioate ⇌ meso-2,6-Diaminoheptanedioate | cytosol | 5.1.1.7 | DH60_RS11445 | -
diaminopimelate decarboxylase | meso-2,6-Diaminoheptanedioate + proton → Carbon dioxide + L-lysine | cytosol | 4.1.1.20 | 931441.3.1992_21.peg | -
lysine decarboxylase | proton + L-lysine → 1,5-Diaminopentane + Carbon dioxide | cytosol | 4.1.1.18 | DH60_RS15185 | -
Acetyl-L,L-diaminopimelate aminotransferase | 2-Oxoglutarate + N6-Acetyl-LL-2,6-diaminoheptanedioate ⇌ N Acetyl L 2 amino 6 oxopimelate + L-glutamate | cytosol | 2.6.1.- | 931441.3.1481.peg or 931441.3.1521.peg or 931441.3.706.peg | -
N-acetyl-L,L-diaminopimelate deacetylase irreversible | Water + N6-Acetyl-LL-2,6-diaminoheptanedioate → LL-2,6-Diaminoheptanedioate + Acetate | cytosol | - | 931441.3.1482_18.peg | -

Genes: 931441.3.1480.peg, 931441.3.1479.peg, 931441.3.1478.peg, 931441.3.1481.peg, 931441.3.1521.peg, 931441.3.706.peg, 931441.3.1482_18.peg, 931441.3.1992_21.peg, DH60_RS11445, DH60_RS15185

Subsystem: Lysine metabolism